Pseudomonas_A_stutzeri_MAG_01_testmultiplegenomes (TheMEMOLab/SalmonMicrobialGenomeAtlas_SMGA): Glyoxylate and dicarboxylate metabolism
Organism: an organism or community that the file does not name
11 reactions and 29 genes.
The model file names no subsystems; reactions are grouped by the subsystem or pathway that their identifiers have in BiGG, VMH, KEGG or MetaCyc, so a group may be only a fragment of its pathway.

reaction | equation | compartment | EC | gene rule | PMID
hydrogen peroxide hydrogen peroxide oxidoreductase | 2 H2O + O2 → 2 Hydrogen peroxide | cytosol | 1.11.1.21, 1.11.1.6 | (Pseudomonas_A_stutzeri_MAG_01__testmultiplegenomes.RAST.CDS.3055 or Pseudomonas_A_stutzeri_MAG_01__testmultiplegenomes.RAST.CDS.3056) or (Pseudomonas_A_stutzeri_MAG_01__testmultiplegenomes.RAST.CDS.1692 or Pseudomonas_A_stutzeri_MAG_01__testmultiplegenomes.RAST.CDS.323) or Pseudomonas_A_stutzeri_MAG_01__testmultiplegenomes.RAST.CDS.3373 | -
4 hydroxy 2 oxoglutarate glyoxylate lyase pyruvate forming | 4 Hydroxy 2 oxoglutarate ⇌ Glyoxylate + Pyruvate | cytosol | 4.1.3.16, 4.1.3.42 | (Pseudomonas_A_stutzeri_MAG_01__testmultiplegenomes.RAST.CDS.625 or Pseudomonas_A_stutzeri_MAG_01__testmultiplegenomes.RAST.CDS.403) and (Pseudomonas_A_stutzeri_MAG_01__testmultiplegenomes.RAST.CDS.403 or Pseudomonas_A_stutzeri_MAG_01__testmultiplegenomes.RAST.CDS.625) | -
glyoxylate carboxy lyase dimerizing tartronate semialdehyde forming | H+ + 2 Glyoxylate → CO2 + 2-Hydroxy-3-oxopropanoate | cytosol | 4.1.1.47 | Pseudomonas_A_stutzeri_MAG_01__testmultiplegenomes.RAST.CDS.1044 | -
hydroxypyruvate aldose ketose isomerase | Hydroxypyruvate ⇌ 2-Hydroxy-3-oxopropanoate | cytosol | 5.3.1.22 | Pseudomonas_A_stutzeri_MAG_01__testmultiplegenomes.RAST.CDS.2101 or Pseudomonas_A_stutzeri_MAG_01__testmultiplegenomes.RAST.CDS.1045 | -
Glycerate NAD plus oxidoreductase | Nicotinamide adenine dinucleotide + glyc_R ⇌ H+ + 2-Hydroxy-3-oxopropanoate + Nicotinamide adenine dinucleotide - reduced | cytosol | 1.1.1.60 | Pseudomonas_A_stutzeri_MAG_01__testmultiplegenomes.RAST.CDS.1046 | -
Glycerate NADP plus oxidoreductase | Nicotinamide adenine dinucleotide phosphate + glyc_R ⇌ H+ + 2-Hydroxy-3-oxopropanoate + Nicotinamide adenine dinucleotide phosphate - reduced | cytosol | 1.1.1.60 | Pseudomonas_A_stutzeri_MAG_01__testmultiplegenomes.RAST.CDS.1046 | -
isocitrate glyoxylate lyase succinate forming | Isocitrate → Glyoxylate + Succinate | cytosol | 4.1.3.1 | Pseudomonas_A_stutzeri_MAG_01__testmultiplegenomes.RAST.CDS.3577 | -
10 Formyltetrahydrofolate amidohydrolase | H2O + 10-Formyltetrahydrofolate → H+ + Formate + 5,6,7,8-Tetrahydrofolate | cytosol | 3.5.1.10 | Pseudomonas_A_stutzeri_MAG_01__testmultiplegenomes.RAST.CDS.1170 or Pseudomonas_A_stutzeri_MAG_01__testmultiplegenomes.RAST.CDS.941 | -
Formate NAD plus oxidoreductase | Nicotinamide adenine dinucleotide + Formate → CO2 + Nicotinamide adenine dinucleotide - reduced | cytosol | 1.17.1.9, 1.2.1.2 | (Pseudomonas_A_stutzeri_MAG_01__testmultiplegenomes.RAST.CDS.747 or Pseudomonas_A_stutzeri_MAG_01__testmultiplegenomes.RAST.CDS.4359) or (Pseudomonas_A_stutzeri_MAG_01__testmultiplegenomes.RAST.CDS.798 or Pseudomonas_A_stutzeri_MAG_01__testmultiplegenomes.RAST.CDS.2963 or Pseudomonas_A_stutzeri_MAG_01__testmultiplegenomes.RAST.CDS.1870) or (Pseudomonas_A_stutzeri_MAG_01__testmultiplegenomes.RAST.CDS.4361 or Pseudomonas_A_stutzeri_MAG_01__testmultiplegenomes.RAST.CDS.750 or Pseudomonas_A_stutzeri_MAG_01__testmultiplegenomes.RAST.CDS.749 or Pseudomonas_A_stutzeri_MAG_01__testmultiplegenomes.RAST.CDS.4362) or (Pseudomonas_A_stutzeri_MAG_01__testmultiplegenomes.RAST.CDS.4360 or Pseudomonas_A_stutzeri_MAG_01__testmultiplegenomes.RAST.CDS.748) | -
2 Phosphoglycolate phosphohydrolase | H2O + 2-Phosphoglycolate → Phosphate + Glycolate | cytosol | 3.1.3.18 | Pseudomonas_A_stutzeri_MAG_01__testmultiplegenomes.RAST.CDS.4243 or Pseudomonas_A_stutzeri_MAG_01__testmultiplegenomes.RAST.CDS.622 or Pseudomonas_A_stutzeri_MAG_01__testmultiplegenomes.RAST.CDS.622 or Pseudomonas_A_stutzeri_MAG_01__testmultiplegenomes.RAST.CDS.1998 | -
Glycolate oxygen 2 oxidoreductase | O2 + Glycolate → Hydrogen peroxide + Glyoxylate | cytosol | 1.1.3.15 | Pseudomonas_A_stutzeri_MAG_01__testmultiplegenomes.RAST.CDS.2777 | -